A KEGG organism pathway
Organism: Campylobacter fetus subsp. fetus 82-40 (Prokaryotes > Bacteria > Campylobacterota > Campylobacter)
Genes are placed on KEGG's reference pathway by orthology. The organism may not use every step.

Reaction sequence 1
Step 1: Pyruvate => (S)-2-Acetolactate. (S)-2-Acetolactate + CO2 <=> 2 Pyruvate (R00226, EC 2.2.1.6). Catalysed by acetolactate synthase I/II/III large subunit: ilvB (CFF8240_0816); acetolactate synthase I/III small subunit: ilvN (CFF8240_0817).
Step 2: (S)-2-Acetolactate <=> 3-Hydroxy-3-methyl-2-oxobutanoic acid (R05071, EC 1.1.1.86). Catalysed by ketol-acid reductoisomerase: ilvC (CFF8240_1127).
Step 3: 3-Hydroxy-3-methyl-2-oxobutanoic acid <=> (R)-2,3-Dihydroxy-3-methylbutanoate. (R)-2,3-Dihydroxy-3-methylbutanoate + NADP+ <=> 3-Hydroxy-3-methyl-2-oxobutanoic acid + NADPH + H+ (R04440, EC 1.1.1.86). Catalysed by ketol-acid reductoisomerase: ilvC.
* Alternative to steps 2-3: (S)-2-Acetolactate => (R)-2,3-Dihydroxy-3-methylbutanoate. (R)-2,3-Dihydroxy-3-methylbutanoate + NADP+ <=> (S)-2-Acetolactate + NADPH + H+ (R04439, EC 1.1.1.86). Catalysed by ketol-acid reductoisomerase: ilvC.
Step 4: (R)-2,3-Dihydroxy-3-methylbutanoate => 3-Methyl-2-oxobutanoic acid. (R)-2,3-Dihydroxy-3-methylbutanoate <=> 3-Methyl-2-oxobutanoic acid + H2O (R04441, EC 4.2.1.9). Catalysed by dihydroxy-acid dehydratase: ilvD (CFF8240_1752).
Step 5: 3-Methyl-2-oxobutanoic acid => L-Valine. L-Valine + 2-Oxoglutarate <=> 3-Methyl-2-oxobutanoic acid + L-Glutamate (R01214, EC 2.6.1.42). Catalysed by branched-chain amino acid aminotransferase: ilvE (CFF8240_0304).
Step 6: New starting compound: 2-Oxobutanoate => (S)-2-Aceto-2-hydroxybutanoate. Pyruvate + 2-Oxobutanoate <=> (S)-2-Aceto-2-hydroxybutanoate + CO2 (R08648, EC 2.2.1.6). Catalysed by acetolactate synthase I/II/III large subunit: ilvB; acetolactate synthase I/III small subunit: ilvN.
Step 7: (S)-2-Aceto-2-hydroxybutanoate <=> (R)-3-Hydroxy-3-methyl-2-oxopentanoate (R05069, EC 1.1.1.86). Catalysed by ketol-acid reductoisomerase: ilvC.
Step 8: (R)-3-Hydroxy-3-methyl-2-oxopentanoate <=> (R)-2,3-Dihydroxy-3-methylpentanoate. (R)-2,3-Dihydroxy-3-methylpentanoate + NADP+ <=> (R)-3-Hydroxy-3-methyl-2-oxopentanoate + NADPH + H+ (R05068, EC 1.1.1.86). Catalysed by ketol-acid reductoisomerase: ilvC.
Step 9: (R)-2,3-Dihydroxy-3-methylpentanoate => (S)-3-Methyl-2-oxopentanoic acid. (R)-2,3-Dihydroxy-3-methylpentanoate <=> (S)-3-Methyl-2-oxopentanoic acid + H2O (R05070, EC 4.2.1.9). Catalysed by dihydroxy-acid dehydratase: ilvD.
Step 10: (S)-3-Methyl-2-oxopentanoic acid => L-Isoleucine. L-Isoleucine + 2-Oxoglutarate <=> (S)-3-Methyl-2-oxopentanoic acid + L-Glutamate (R02199, EC 2.6.1.42). Catalysed by branched-chain amino acid aminotransferase: ilvE.

Reaction sequence 2
Step 1: 3-Methyl-2-oxobutanoic acid + Acetyl-CoA => alpha-Isopropylmalate. alpha-Isopropylmalate + CoA <=> Acetyl-CoA + 3-Methyl-2-oxobutanoic acid + H2O (R01213, EC 2.3.3.13). Catalysed by 2-isopropylmalate synthase: leuA (CFF8240_1344), CFF8240_0690.
Step 2: alpha-Isopropylmalate <=> (2R,3S)-3-Isopropylmalate. alpha-Isopropylmalate <=> 2-Isopropylmaleate + H2O (R03968, EC 4.2.1.33). Catalysed by 3-isopropylmalate/(R)-2-methylmalate dehydratase large subunit: leuC (CFF8240_0195); 3-isopropylmalate/(R)-2-methylmalate dehydratase small subunit: CFF8240_1021. Then: (2R,3S)-3-Isopropylmalate <=> 2-Isopropylmaleate + H2O (R04001, EC 4.2.1.33). Catalysed by 3-isopropylmalate/(R)-2-methylmalate dehydratase large subunit: leuC; 3-isopropylmalate/(R)-2-methylmalate dehydratase small subunit: CFF8240_1021.
Step 3: (2R,3S)-3-Isopropylmalate => 4-Methyl-2-oxopentanoate. (2R,3S)-3-Isopropylmalate + NAD+ <=> (2S)-2-Isopropyl-3-oxosuccinate + NADH + H+ (R04426, EC 1.1.1.85). Catalysed by 3-isopropylmalate dehydrogenase: leuB (CFF8240_1020). Then: 4-Methyl-2-oxopentanoate + CO2 <=> (2S)-2-Isopropyl-3-oxosuccinate (R01652). Non-enzymatic.

Reaction sequence 3 (genes listed for only part of it)
Step 1: Pyruvate => (R)-2-Methylmalate. Reaction R07399. No gene is listed for this step.
Step 2: (R)-2-Methylmalate => 2-Methylmaleate. (R)-2-Methylmalate <=> 2-Methylmaleate + H2O (R03896, EC 4.2.1.35). Catalysed by 3-isopropylmalate/(R)-2-methylmalate dehydratase large subunit: leuC; 3-isopropylmalate/(R)-2-methylmalate dehydratase small subunit: CFF8240_1021.
Step 3: 2-Methylmaleate => D-erythro-3-Methylmalate. 2-Methylmaleate + H2O <=> D-erythro-3-Methylmalate (R03898, EC 4.2.1.35). Catalysed by 3-isopropylmalate/(R)-2-methylmalate dehydratase large subunit: leuC; 3-isopropylmalate/(R)-2-methylmalate dehydratase small subunit: CFF8240_1021.
Step 4: D-erythro-3-Methylmalate => 2-Oxobutanoate. 2-Oxobutanoate + CO2 + NADH + H+ <=> D-erythro-3-Methylmalate + NAD+ (R00994, EC 1.1.1.85). Catalysed by 3-isopropylmalate dehydrogenase: leuB.

Further reactions
* L-Threonine => 2-Oxobutanoate. L-Threonine <=> 2-Oxobutanoate + Ammonia (R00996, EC 4.3.1.19). Catalysed by threonine dehydratase: ilvA (CFF8240_0743).
* L-Leucine <=> 4-Methyl-2-oxopentanoate. L-Leucine + 2-Oxoglutarate <=> 4-Methyl-2-oxopentanoate + L-Glutamate (R01090, EC 2.6.1.42). Catalysed by branched-chain amino acid aminotransferase: ilvE.

This pathway is Valine, leucine and isoleucine biosynthesis - Campylobacter fetus subsp. fetus 82-40.
KEGG pathway cff00290
Class: Metabolism > Amino acid metabolism

Modules complete in this genome
* Valine/isoleucine biosynthesis, pyruvate => valine / 2-oxobutanoate => isoleucine (M00019)
* Isoleucine biosynthesis, threonine => 2-oxobutanoate => isoleucine (M00570)
* Leucine biosynthesis, 2-oxoisovalerate => 2-oxoisocaproate (M00432)
